ViNE_precursor (diCenzo-GC/ViNE_Reconstruction): suberin biosynthesis
Organism: an organism or community that the file does not name
33 reactions and 168 genes.

1. caffeoyl-CoA O-methyltransferase
   Leave_S-ADENOSYLMETHIONINE + Leave_CAFFEOYL-COA → Leave_PROTON + Leave_ADENOSYL-HOMO-CYS + Leave_FERULOYL-COA  (C)
   Genes: Leave_MtrunA17Chr4g0053031 or Leave_MtrunA17Chr4g0053241 or Leave_MtrunA17Chr4g0053331 or Leave_MtrunA17Chr8g0344401 or Leave_MtrunA17Chr8g0389361 or Leave_MtrunA17Chr6g0487981 or Leave_MtrunA17Chr4g0051041 or Leave_MtrunA17Chr6R0263560 or Leave_MtrunA17Chr4g0044581

2. RXN-1103
   Leave_OXYGEN-MOLECULE + Leave_PROTON + Leave_NADPH + Leave_COUMARATE → Leave_WATER + Leave_NADP + Leave_CPD-676  (C)

3. caffeate O-methyltransferase
   Leave_S-ADENOSYLMETHIONINE + Leave_CPD-676 → Leave_PROTON + Leave_ADENOSYL-HOMO-CYS + Leave_FERULIC-ACID  (C)
   Genes: Leave_MtrunA17Chr1g0163601 or Leave_MtrunA17Chr1g0163611 or Leave_MtrunA17Chr1g0163621 or Leave_MtrunA17Chr7g0223241 or Leave_MtrunA17Chr3g0130011 or Leave_MtrunA17Chr7g0276401 or Leave_MtrunA17Chr3g0128011 or Leave_MtrunA17Chr7R0333240 or Leave_MtrunA17Chr2g0314271 or Leave_MtrunA17Chr5g0448091 or Leave_MtrunA17Chr4g0021981 or Leave_MtrunA17Chr7g0218271 or Leave_MtrunA17Chr6g0482291 or Leave_MtrunA17Chr3g0130061 or Leave_MtrunA17Chr7g0276411

4. trans-feruloyl-CoA synthase
   Leave_ATP + Leave_CO-A + Leave_FERULIC-ACID → Leave_AMP + Leave_PPI + Leave_FERULOYL-COA  (C)

5. caffeoyl-CoA O-methyltransferase
   Root_S-ADENOSYLMETHIONINE + Root_CAFFEOYL-COA → Root_PROTON + Root_ADENOSYL-HOMO-CYS + Root_FERULOYL-COA  (C)
   Genes: Root_MtrunA17Chr4g0053031 or Root_MtrunA17Chr4g0053241 or Root_MtrunA17Chr4g0053331 or Root_MtrunA17Chr8g0344401 or Root_MtrunA17Chr8g0389361 or Root_MtrunA17Chr6g0487981 or Root_MtrunA17Chr4g0051041 or Root_MtrunA17Chr6R0263560 or Root_MtrunA17Chr4g0044581

6. RXN-1103
   Root_PROTON + Root_OXYGEN-MOLECULE + Root_NADPH + Root_COUMARATE → Root_WATER + Root_NADP + Root_CPD-676  (C)

7. caffeate O-methyltransferase
   Root_S-ADENOSYLMETHIONINE + Root_CPD-676 → Root_PROTON + Root_ADENOSYL-HOMO-CYS + Root_FERULIC-ACID  (C)
   Genes: Root_MtrunA17Chr1g0163601 or Root_MtrunA17Chr1g0163611 or Root_MtrunA17Chr1g0163621 or Root_MtrunA17Chr7g0223241 or Root_MtrunA17Chr3g0130011 or Root_MtrunA17Chr7g0276401 or Root_MtrunA17Chr3g0128011 or Root_MtrunA17Chr7R0333240 or Root_MtrunA17Chr2g0314271 or Root_MtrunA17Chr5g0448091 or Root_MtrunA17Chr4g0021981 or Root_MtrunA17Chr7g0218271 or Root_MtrunA17Chr6g0482291 or Root_MtrunA17Chr3g0130061 or Root_MtrunA17Chr7g0276411

8. trans-feruloyl-CoA synthase
   Root_ATP + Root_CO-A + Root_FERULIC-ACID → Root_PPI + Root_AMP + Root_FERULOYL-COA  (C)

9. trans-feruloyl-CoA synthase
   NoduleI_ATP + NoduleI_CO-A + NoduleI_FERULIC-ACID → NoduleI_AMP + NoduleI_PPI + NoduleI_FERULOYL-COA  (C)

10. caffeoyl-CoA O-methyltransferase
   NoduleI_S-ADENOSYLMETHIONINE + NoduleI_CAFFEOYL-COA → NoduleI_PROTON + NoduleI_ADENOSYL-HOMO-CYS + NoduleI_FERULOYL-COA  (C)
   Genes: NoduleI_MtrunA17Chr4g0053031 or NoduleI_MtrunA17Chr4g0053241 or NoduleI_MtrunA17Chr4g0053331 or NoduleI_MtrunA17Chr8g0344401 or NoduleI_MtrunA17Chr8g0389361 or NoduleI_MtrunA17Chr6g0487981 or NoduleI_MtrunA17Chr4g0051041 or NoduleI_MtrunA17Chr6R0263560 or NoduleI_MtrunA17Chr4g0044581

11. RXN-1103
   NoduleI_PROTON + NoduleI_NADPH + NoduleI_OXYGEN-MOLECULE + NoduleI_COUMARATE → NoduleI_WATER + NoduleI_NADP + NoduleI_CPD-676  (C)

12. caffeate O-methyltransferase
   NoduleI_S-ADENOSYLMETHIONINE + NoduleI_CPD-676 → NoduleI_PROTON + NoduleI_ADENOSYL-HOMO-CYS + NoduleI_FERULIC-ACID  (C)
   Genes: NoduleI_MtrunA17Chr1g0163601 or NoduleI_MtrunA17Chr1g0163611 or NoduleI_MtrunA17Chr1g0163621 or NoduleI_MtrunA17Chr7g0223241 or NoduleI_MtrunA17Chr3g0130011 or NoduleI_MtrunA17Chr7g0276401 or NoduleI_MtrunA17Chr3g0128011 or NoduleI_MtrunA17Chr7R0333240 or NoduleI_MtrunA17Chr2g0314271 or NoduleI_MtrunA17Chr5g0448091 or NoduleI_MtrunA17Chr4g0021981 or NoduleI_MtrunA17Chr7g0218271 or NoduleI_MtrunA17Chr6g0482291 or NoduleI_MtrunA17Chr3g0130061 or NoduleI_MtrunA17Chr7g0276411

13. RXN-1126
   NoduleI_ATP + NoduleI_CO-A + NoduleI_CPD-676 → NoduleI_AMP + NoduleI_PPI + NoduleI_CAFFEOYL-COA  (C)

14. trans-feruloyl-CoA synthase
   NoduleIId_ATP + NoduleIId_CO-A + NoduleIId_FERULIC-ACID → NoduleIId_AMP + NoduleIId_PPI + NoduleIId_FERULOYL-COA  (C)

15. caffeoyl-CoA O-methyltransferase
   NoduleIId_S-ADENOSYLMETHIONINE + NoduleIId_CAFFEOYL-COA → NoduleIId_PROTON + NoduleIId_ADENOSYL-HOMO-CYS + NoduleIId_FERULOYL-COA  (C)
   Genes: NoduleIId_MtrunA17Chr4g0053031 or NoduleIId_MtrunA17Chr4g0053241 or NoduleIId_MtrunA17Chr4g0053331 or NoduleIId_MtrunA17Chr8g0344401 or NoduleIId_MtrunA17Chr8g0389361 or NoduleIId_MtrunA17Chr6g0487981 or NoduleIId_MtrunA17Chr4g0051041 or NoduleIId_MtrunA17Chr6R0263560 or NoduleIId_MtrunA17Chr4g0044581

16. RXN-1103
   NoduleIId_PROTON + NoduleIId_NADPH + NoduleIId_OXYGEN-MOLECULE + NoduleIId_COUMARATE → NoduleIId_WATER + NoduleIId_NADP + NoduleIId_CPD-676  (C)

17. caffeate O-methyltransferase
   NoduleIId_S-ADENOSYLMETHIONINE + NoduleIId_CPD-676 → NoduleIId_PROTON + NoduleIId_ADENOSYL-HOMO-CYS + NoduleIId_FERULIC-ACID  (C)
   Genes: NoduleIId_MtrunA17Chr1g0163601 or NoduleIId_MtrunA17Chr1g0163611 or NoduleIId_MtrunA17Chr1g0163621 or NoduleIId_MtrunA17Chr7g0223241 or NoduleIId_MtrunA17Chr3g0130011 or NoduleIId_MtrunA17Chr7g0276401 or NoduleIId_MtrunA17Chr3g0128011 or NoduleIId_MtrunA17Chr7R0333240 or NoduleIId_MtrunA17Chr2g0314271 or NoduleIId_MtrunA17Chr5g0448091 or NoduleIId_MtrunA17Chr4g0021981 or NoduleIId_MtrunA17Chr7g0218271 or NoduleIId_MtrunA17Chr6g0482291 or NoduleIId_MtrunA17Chr3g0130061 or NoduleIId_MtrunA17Chr7g0276411

18. RXN-1126
   NoduleIId_ATP + NoduleIId_CO-A + NoduleIId_CPD-676 → NoduleIId_AMP + NoduleIId_PPI + NoduleIId_CAFFEOYL-COA  (C)

19. trans-feruloyl-CoA synthase
   NoduleIIp_ATP + NoduleIIp_CO-A + NoduleIIp_FERULIC-ACID → NoduleIIp_AMP + NoduleIIp_PPI + NoduleIIp_FERULOYL-COA  (C)

20. caffeoyl-CoA O-methyltransferase
   NoduleIIp_S-ADENOSYLMETHIONINE + NoduleIIp_CAFFEOYL-COA → NoduleIIp_PROTON + NoduleIIp_ADENOSYL-HOMO-CYS + NoduleIIp_FERULOYL-COA  (C)
   Genes: NoduleIIp_MtrunA17Chr4g0053031 or NoduleIIp_MtrunA17Chr4g0053241 or NoduleIIp_MtrunA17Chr4g0053331 or NoduleIIp_MtrunA17Chr8g0344401 or NoduleIIp_MtrunA17Chr8g0389361 or NoduleIIp_MtrunA17Chr6g0487981 or NoduleIIp_MtrunA17Chr4g0051041 or NoduleIIp_MtrunA17Chr6R0263560 or NoduleIIp_MtrunA17Chr4g0044581

21. RXN-1103
   NoduleIIp_PROTON + NoduleIIp_NADPH + NoduleIIp_OXYGEN-MOLECULE + NoduleIIp_COUMARATE → NoduleIIp_WATER + NoduleIIp_NADP + NoduleIIp_CPD-676  (C)

22. caffeate O-methyltransferase
   NoduleIIp_S-ADENOSYLMETHIONINE + NoduleIIp_CPD-676 → NoduleIIp_PROTON + NoduleIIp_ADENOSYL-HOMO-CYS + NoduleIIp_FERULIC-ACID  (C)
   Genes: NoduleIIp_MtrunA17Chr1g0163601 or NoduleIIp_MtrunA17Chr1g0163611 or NoduleIIp_MtrunA17Chr1g0163621 or NoduleIIp_MtrunA17Chr7g0223241 or NoduleIIp_MtrunA17Chr3g0130011 or NoduleIIp_MtrunA17Chr7g0276401 or NoduleIIp_MtrunA17Chr3g0128011 or NoduleIIp_MtrunA17Chr7R0333240 or NoduleIIp_MtrunA17Chr2g0314271 or NoduleIIp_MtrunA17Chr5g0448091 or NoduleIIp_MtrunA17Chr4g0021981 or NoduleIIp_MtrunA17Chr7g0218271 or NoduleIIp_MtrunA17Chr6g0482291 or NoduleIIp_MtrunA17Chr3g0130061 or NoduleIIp_MtrunA17Chr7g0276411

23. RXN-1126
   NoduleIIp_ATP + NoduleIIp_CO-A + NoduleIIp_CPD-676 → NoduleIIp_AMP + NoduleIIp_PPI + NoduleIIp_CAFFEOYL-COA  (C)

24. trans-feruloyl-CoA synthase
   NoduleIZ_ATP + NoduleIZ_CO-A + NoduleIZ_FERULIC-ACID → NoduleIZ_AMP + NoduleIZ_PPI + NoduleIZ_FERULOYL-COA  (C)

25. caffeoyl-CoA O-methyltransferase
   NoduleIZ_S-ADENOSYLMETHIONINE + NoduleIZ_CAFFEOYL-COA → NoduleIZ_PROTON + NoduleIZ_ADENOSYL-HOMO-CYS + NoduleIZ_FERULOYL-COA  (C)
   Genes: NoduleIZ_MtrunA17Chr4g0053031 or NoduleIZ_MtrunA17Chr4g0053241 or NoduleIZ_MtrunA17Chr4g0053331 or NoduleIZ_MtrunA17Chr8g0344401 or NoduleIZ_MtrunA17Chr8g0389361 or NoduleIZ_MtrunA17Chr6g0487981 or NoduleIZ_MtrunA17Chr4g0051041 or NoduleIZ_MtrunA17Chr6R0263560 or NoduleIZ_MtrunA17Chr4g0044581

26. RXN-1103
   NoduleIZ_PROTON + NoduleIZ_NADPH + NoduleIZ_OXYGEN-MOLECULE + NoduleIZ_COUMARATE → NoduleIZ_WATER + NoduleIZ_NADP + NoduleIZ_CPD-676  (C)

27. caffeate O-methyltransferase
   NoduleIZ_S-ADENOSYLMETHIONINE + NoduleIZ_CPD-676 → NoduleIZ_PROTON + NoduleIZ_ADENOSYL-HOMO-CYS + NoduleIZ_FERULIC-ACID  (C)
   Genes: NoduleIZ_MtrunA17Chr1g0163601 or NoduleIZ_MtrunA17Chr1g0163611 or NoduleIZ_MtrunA17Chr1g0163621 or NoduleIZ_MtrunA17Chr7g0223241 or NoduleIZ_MtrunA17Chr3g0130011 or NoduleIZ_MtrunA17Chr7g0276401 or NoduleIZ_MtrunA17Chr3g0128011 or NoduleIZ_MtrunA17Chr7R0333240 or NoduleIZ_MtrunA17Chr2g0314271 or NoduleIZ_MtrunA17Chr5g0448091 or NoduleIZ_MtrunA17Chr4g0021981 or NoduleIZ_MtrunA17Chr7g0218271 or NoduleIZ_MtrunA17Chr6g0482291 or NoduleIZ_MtrunA17Chr3g0130061 or NoduleIZ_MtrunA17Chr7g0276411

28. RXN-1126
   NoduleIZ_ATP + NoduleIZ_CO-A + NoduleIZ_CPD-676 → NoduleIZ_AMP + NoduleIZ_PPI + NoduleIZ_CAFFEOYL-COA  (C)

29. trans-feruloyl-CoA synthase
   NoduleIII_ATP + NoduleIII_CO-A + NoduleIII_FERULIC-ACID → NoduleIII_AMP + NoduleIII_PPI + NoduleIII_FERULOYL-COA  (C)

30. caffeoyl-CoA O-methyltransferase
   NoduleIII_S-ADENOSYLMETHIONINE + NoduleIII_CAFFEOYL-COA → NoduleIII_PROTON + NoduleIII_ADENOSYL-HOMO-CYS + NoduleIII_FERULOYL-COA  (C)
   Genes: NoduleIII_MtrunA17Chr4g0053031 or NoduleIII_MtrunA17Chr4g0053241 or NoduleIII_MtrunA17Chr4g0053331 or NoduleIII_MtrunA17Chr8g0344401 or NoduleIII_MtrunA17Chr8g0389361 or NoduleIII_MtrunA17Chr6g0487981 or NoduleIII_MtrunA17Chr4g0051041 or NoduleIII_MtrunA17Chr6R0263560 or NoduleIII_MtrunA17Chr4g0044581

31. RXN-1103
   NoduleIII_PROTON + NoduleIII_NADPH + NoduleIII_OXYGEN-MOLECULE + NoduleIII_COUMARATE → NoduleIII_WATER + NoduleIII_NADP + NoduleIII_CPD-676  (C)

32. caffeate O-methyltransferase
   NoduleIII_S-ADENOSYLMETHIONINE + NoduleIII_CPD-676 → NoduleIII_PROTON + NoduleIII_ADENOSYL-HOMO-CYS + NoduleIII_FERULIC-ACID  (C)
   Genes: NoduleIII_MtrunA17Chr1g0163601 or NoduleIII_MtrunA17Chr1g0163611 or NoduleIII_MtrunA17Chr1g0163621 or NoduleIII_MtrunA17Chr7g0223241 or NoduleIII_MtrunA17Chr3g0130011 or NoduleIII_MtrunA17Chr7g0276401 or NoduleIII_MtrunA17Chr3g0128011 or NoduleIII_MtrunA17Chr7R0333240 or NoduleIII_MtrunA17Chr2g0314271 or NoduleIII_MtrunA17Chr5g0448091 or NoduleIII_MtrunA17Chr4g0021981 or NoduleIII_MtrunA17Chr7g0218271 or NoduleIII_MtrunA17Chr6g0482291 or NoduleIII_MtrunA17Chr3g0130061 or NoduleIII_MtrunA17Chr7g0276411

33. RXN-1126
   NoduleIII_ATP + NoduleIII_CO-A + NoduleIII_CPD-676 → NoduleIII_AMP + NoduleIII_PPI + NoduleIII_CAFFEOYL-COA  (C)